55565.0 (lanl/friendlyNets): Valine, leucine and isoleucine degradation
Organism: Actinomyces graevenitzii
4 reactions and 2 genes.
The model file names no subsystems; reactions are grouped by the subsystem or pathway that their identifiers have in BiGG, VMH, KEGG or MetaCyc, so a group may be only a fragment of its pathway.

1. Propanoyl-CoA:carbon-dioxide ligase (ADP-forming) (rxn01355_c0), EC 6.4.1.3
   Propionyl-CoA + ATP + H2CO3 -> D-methylmalonyl-CoA + ADP + Phosphate + H+  (cytosol)
   Genes: UQF80509.1

2. L-Isoleucine:2-oxoglutarate aminotransferase (rxn01575_c0), EC 2.6.1.42
   2-Oxoglutarate + L-Isoleucine <-> 3MOP + L-Glutamate  (cytosol)
   Genes: UQF79035.1

3. L-Valine:2-oxoglutarate aminotransferase (rxn00903_c0), EC 2.6.1.42, 2.6.1.6
   L-Valine + 2-Oxoglutarate <-> L-Glutamate + 3-Methyl-2-oxobutanoate  (cytosol)
   Genes: UQF79035.1

4. L-Leucine:2-oxoglutarate aminotransferase (rxn00806_c0), EC 2.6.1.42, 2.6.1.6, 2.6.1.67
   2-Oxoglutarate + L-Leucine <-> 4MOP + L-Glutamate  (cytosol)
   Genes: UQF79035.1